Sphingolipid metabolism in Alistipes sp. Zagget8 (metagenomic species pangenome msp_1241)
Subsystem of Gut microbiome atlas model msp_1241, a genome-scale metabolic model of Alistipes sp. Zagget8 (metagenomic species pangenome msp_1241). It holds 6 reactions.
The model file names no subsystems; reactions are grouped by the subsystem or pathway that their identifiers have in BiGG, VMH, KEGG or MetaCyc, so a group may be only a fragment of its pathway.

1. beta-D-Galactosyl-1,4-beta-D-glucosylceramide galactohydrolase, EC 3.2.1.23
   H2O + LacCer -> beta D-Galactose + Glucocerebroside  (cytosol)

2. D-Glucosyl-N-acylsphingosine glucohydrolase, EC 3.2.1.45
   H2O + Glucocerebroside -> D-Glucose + Ceramide  (cytosol)

3. Acylneuraminyl hydrolase, EC 3.2.1.18
   H2O + GM4 -> Neu5Ac + Cerebroside  (cytosol)

4. Sulfatide sulfohydrolase, EC 3.1.6.1, 3.1.6.8
   H2O + Sulfatide -> Sulfate + H+ + Cerebroside  (cytosol)

5. beta-D-Galactosyl-1,4-beta-D-glucosylceramide galactohydrolase, EC 3.2.1.23
   H2O + LacCer -> Galactose + Glucocerebroside  (cytosol)

6. Digalactosylceramide galactohydrolase, EC 3.2.1.22
   H2O + Digalactosylceramide -> Galactose + Cerebroside  (cytosol)